Pathway: Propanoate metabolism - Treponema pallidum subsp. pertenue Gauthier
KEGG pathway tpg00640
Organism: Treponema pallidum subsp. pertenue Gauthier (Prokaryotes > Bacteria > Spirochaetota > Treponema)
The steps and any description are KEGG's general ones. This genome's genes are matched to them by orthology.
Class: Metabolism > Carbohydrate metabolism

Reactions
* Propanoyl phosphate <=> Propanoyl-CoA. Propanoyl-CoA + Orthophosphate <=> Propanoyl phosphate + CoA (R00921, EC 2.3.1.8). Catalysed by phosphate acetyltransferase: pta (TPEGAU_0094).
* Propanoate <=> Propanoyl phosphate. ATP + Propanoate <=> ADP + Propanoyl phosphate (R01353, EC 2.7.2.1). Catalysed by acetate kinase: ackA (TPEGAU_0476).
